Transport, extracellular in Bacillus licheniformis DSM 13 = ATCC 14580
Subsystem of KBase model GCF_000011645.1, a genome-scale metabolic model of Bacillus licheniformis DSM 13 = ATCC 14580. It holds 5 reactions and 7 genes.
The model file names no subsystems; reactions are grouped by the subsystem or pathway that their identifiers have in BiGG, VMH, KEGG or MetaCyc, so a group may be only a fragment of its pathway.

- L-Proline [extracellular space] + Na+ [extracellular space] <=> L-Proline [cytosol] + Na+ [cytosol]. Na+/Proline-L symporter, encoded by TRNA_RS41465 or TRNA_RS23360.
- Ca2+ [cytosol] + H+ [extracellular space] <=> Ca2+ [extracellular space] + H+ [cytosol]. calcium transport in/out via proton antiporter (EC 2.A.19.-.-), encoded by TRNA_RS25605.
- H+ [extracellular space] + L-Lactate [extracellular space] <=> H+ [cytosol] + L-Lactate [cytosol]. L-lactate reversible transport via proton symport, encoded by TRNA_RS23320 and TRNA_RS39585.
- Phosphate [extracellular space] + 3 Na+ [extracellular space] <=> Phosphate [cytosol] + 3 Na+ [cytosol]. phosphate transport in/out via three Na+ symporter (EC 2.A.58.-.-), encoded by TRNA_RS35035.
- H+ [extracellular space] + D-Mannose [extracellular space] <=> H+ [cytosol] + D-Mannose [cytosol]. D-mannose transport in via proton symport, encoded by TRNA_RS40885.